Peptidoglycan biosynthesis in Klebsiella oxytoca
Subsystem of 571.376 (emmamglass/ProbioticsAndWomensHealth), a genome-scale metabolic model of Klebsiella oxytoca. It holds 6 reactions and 12 genes.
The model file names no subsystems; reactions are grouped by the subsystem or pathway that their identifiers have in BiGG, VMH, KEGG or MetaCyc, so a group may be only a fragment of its pathway.
Gene identifiers with a prefix, such as vil:CFK37_19065, appear to be sequence matches in KEGG and can belong to other species.

- Bactoprenyl diphosphate + H2O => Undecaprenylphosphate + Phosphate + 2 H+ in the cytosol. Undecaprenyl-diphosphate phosphohydrolase (EC 3.6.1.27), encoded by vil:CFK37_19065 or psed:DM292_00360 or tmai:FVE67_06405 or kox:KOX_15590 or koe:A225_5063.
- UDPMurAc(oyl-L-Ala-D-gamma-Glu-L-Lys-D-Ala-D-Ala) + Undecaprenylphosphate <=> MurAc(oyl-L-Ala-D-gamma-Glu-L-Lys-D-Ala-D-Ala)-diphospho- undecaprenol + UMP in the cytosol. Udpmurac(Oyl-L-Ala-D-Gamma-Glu-L-Lys-D-Ala-D-Ala):Undecaprenyl-Phosphate Phospho-N-Acetylmuramoyl-Pentapeptide-Transferase (EC 2.7.8.13), encoded by kox:KOX_10910.
- Undecaprenylphosphate + UDP-N-acetylmuramoyl-L-alanyl-D-glutamyl-6-carboxy-L-lysyl-D-alanyl- D-alanine <=> UMP + Undecaprenyl-diphospho-N-acetylmuramoyl-L-alanyl-D-glutamyl-meso-2-6-diaminopimeloyl-D-alanyl-D-alanine in the cytosol. Udp-N-Acetylmuramoyl-L-Alanyl-Gamma-D-Glutamyl-Meso-2,6-Diaminopimeloyl-D-Alanyl-D-Alanine:Undecaprenyl-Phosphate Phospho-N-Acetylmuramoyl-Pentapeptide-Transferase (EC 2.7.8.13), encoded by kox:KOX_10910.
- Undecaprenyl-diphospho-N-acetylmuramoyl-L-alanyl-D-glutamyl-meso-2-6-diaminopimeloyl-D-alanyl-D-alanine + UDP-N-acetylglucosamine <=> Undecaprenyl-diphospho-N-acetylmuramoyl--N-acetylglucosamine-L-ala-D-glu-meso-2-6-diaminopimeloyl-D-ala-D-ala + UDP in the cytosol. Udp-N-Acetyl-D-Glucosamine:Undecaprenyl-Diphospho-N-Acetylmuramoyl-L-Alanyl-Gamma-D-Glutamyl-Meso-2,6-Diaminopimeloyl-D-Alanyl-D-Alanine 4-Beta-N-Acetylglucosaminlytransferase (EC 2.4.1.227), encoded by koe:A225_0894 or lxy:O159_16300.
- MurAc(oyl-L-Ala-D-gamma-Glu-L-Lys-D-Ala-D-Ala)-diphospho- undecaprenol + UDP-N-acetylglucosamine <=> Undecaprenyl-diphospho-N-acetylmuramoyl-(N-acetylglucosamine)-L-alanyl-gamma-D-glutamyl-L-lysyl-D-alanyl-D-alanine + UDP in the cytosol. Udp-N-Acetyl-D-Glucosamine:N-Acetyl-Alpha-D-Muramyl(Oyl-L-Ala-Gamma-D-Glu-L-Lys-D-Ala-D-Ala)-Diphosphoundecaprenol 4-Beta-N-Acetylglucosaminlytransferase (EC 2.4.1.227), encoded by koe:A225_0894 or lxy:O159_16300.
- UDP-N-acetylmuramoyl-L-alanyl-D-glutamyl-L-lysine + ATP + Ala-Ala <=> UDP-N-acetylmuramoyl-L-alanyl-D-glutamyl-L-lysyl-D-alanyl-D-alanine + ADP + Phosphate + H+ in the cytosol. Udp-N-Acetylmuramoyl-L-Alanyl-D-Glutamyl-L-Lysine:Alanyl-D-Alanine Ligase (Adp-Forming) (EC 6.3.2.10), encoded by net:Neut_0908 or hmo:HM1_1592 or halk:CUU95_12670 or koe:A225_0890.

Genes: vil:CFK37_19065, psed:DM292_00360, tmai:FVE67_06405, kox:KOX_15590, koe:A225_5063, koe:A225_0894, lxy:O159_16300, net:Neut_0908, hmo:HM1_1592, halk:CUU95_12670, koe:A225_0890, kox:KOX_10910